metacyc_16_0_correct_with_REVERSE (sthiele/pyasp): saponin biosynthesis IV
Organism: an organism or community that the file does not name
4 reactions.
The model file names no subsystems; reactions are grouped by the subsystem or pathway that their identifiers have in BiGG, VMH, KEGG or MetaCyc, so a group may be only a fragment of its pathway.

reaction | equation | compartment | EC | gene rule | PMID
RXN-9035 | UDP-D-glucose: C15H22N2O17P2 + medicagenate: C30H44O6 → a medicagenate monoglucoside: + UDP: C9H11N2O12P2 | CCO-CYTOSOL | - | - | -
RXN-9036 | UDP-D-glucose: C15H22N2O17P2 + hederagenin: C30H47O4 → a hederagenin monoglucoside: + UDP: C9H11N2O12P2 | CCO-CYTOSOL | - | - | -
RXN-9037 | UDP-D-glucose: C15H22N2O17P2 + soyasapogenol B: C30H50O3 → a soyasapogenol B monoglucoside: + UDP: C9H11N2O12P2 | CCO-CYTOSOL | - | - | -
RXN-9038 | UDP-D-glucose: C15H22N2O17P2 + soyasapogenol E: C30H48O3 → a soyasapogenol E monoglucoside: + UDP: C9H11N2O12P2 | CCO-CYTOSOL | - | - | -